A KEGG organism pathway
Organism: Rickettsia prowazekii Madrid E (Prokaryotes > Bacteria > Alphaproteobacteria > Rickettsia)
Derived from the reference map by orthology, which does not show that the pathway is active here.

Reactions:
- 5-Carboxy-2-pentenoyl-CoA => (3S)-3-Hydroxyadipyl-CoA. 5-Carboxy-2-pentenoyl-CoA + H2O <=> (3S)-3-Hydroxyadipyl-CoA (R06942, EC 4.2.1.17). Catalysed by 3-hydroxyacyl-CoA dehydrogenase / enoyl-CoA hydratase / 3-hydroxybutyryl-CoA epimerase: RP560.
- (3S)-3-Hydroxyadipyl-CoA => 3-Oxoadipyl-CoA. (3S)-3-Hydroxyadipyl-CoA + NAD+ <=> 3-Oxoadipyl-CoA + NADH + H+ (R06941, EC 1.1.1.35). Catalysed by 3-hydroxyacyl-CoA dehydrogenase / enoyl-CoA hydratase / 3-hydroxybutyryl-CoA epimerase: RP560.

The pathway described above: Caprolactam degradation - Rickettsia prowazekii Madrid E
KEGG pathway rpr00930
Class: Metabolism > Xenobiotics biodegradation and metabolism
